AGORA2 Ralstonia pickettii 12D: Pentose and glucuronate interconversions
Organism: Ralstonia pickettii 12D
14 reactions and 7 genes.

- 2,5-Dioxopentanoate + H2O + NADP+ <-> 2-Oxoglutarate + 2 H+ + NADPH in the cytosol. 2,5-dioxopentanoate:NADP+ 5-oxidoreductase (EC 1.2.1.3, 1.2.1.26), encoded by RPIC12D_RS22840.
- D-ribulose 5-phosphate(2-) <-> D-Arabinose 5-phosphate in the cytosol. arabinose-5-phosphate isomerase (EC 5.3.1.13), encoded by RPIC12D_RS01470.
- D-Altronate -> 2-Dehydro-3-deoxy-D-gluconate + H2O in the cytosol. altronate hydrolase (EC 4.2.1.7), no gene assigned.
- 2-Dehydro-3-deoxy-D-gluconate + ATP -> 2-Dehydro-3-deoxy-D-gluconate 6-phosphate + ADP + H+ in the cytosol. 2-dehydro-3-deoxygluconokinase (EC 2.7.1.178, 2.7.1.45), encoded by RPIC12D_RS03770 or RPIC12D_RS21495.
- L-arabinose <-> L-Ribulose in the cytosol. L-arabinose isomerase (EC 5.3.1.4), no gene assigned.
- D-glucuronate <-> D-Fructuronate in the cytosol. glucuronate isomerase (D-glucuronate) (EC 5.3.1.12), no gene assigned.
- D-Mannonate + NAD+ <-> D-Fructuronate + H+ + NADH in the cytosol. Mannonate oxidoreductase (EC 1.1.1.57), no gene assigned.
- D-Galacturonate <-> D-Tagaturonate in the cytosol. glucuronate isomerase (D-galacturonate) (EC 5.3.1.12), no gene assigned.
- D-Altronate + NAD+ <-> H+ + NADH + D-Tagaturonate in the cytosol. tagaturonate reductase (EC 1.1.1.58), no gene assigned.
- D-Mannonate -> 2-Dehydro-3-deoxy-D-gluconate + H2O in the cytosol. D-mannonate hydrolyase (EC 4.2.1.8), no gene assigned.
- L-Ribulose 5-phosphate <-> D-xylulose 5-phosphate(2-) in the cytosol. L-ribulose-phosphate 4-epimerase (EC 5.1.3.4), no gene assigned.
- NAD+ + aldehydo-D-xylose <-> H+ + NADH + D-Xylonolactone in the cytosol. D-xylose:NAD+ 1-oxidoreductase (EC 1.1.1.175, 1.1.1.121), encoded by RPIC12D_RS20905.
- H2O + D-Xylonolactone <-> H+ + D-Xylonate in the cytosol. D-Xylonolactone lactonohydrolase (EC 3.1.1.68), encoded by RPIC12D_RS20910.
- D-Xylonate -> 2-Dehydro-3-deoxy-D-xylonate + H2O in the cytosol. D-Xylonate hydro-lyase (EC 4.2.1.82), encoded by RPIC12D_RS20930.

Genes: RPIC12D_RS22840, RPIC12D_RS01470, RPIC12D_RS03770, RPIC12D_RS21495, RPIC12D_RS20905, RPIC12D_RS20910, RPIC12D_RS20930